model (segrelab/GEM-mit1002): Valine, leucine and isoleucine biosynthesis
Organism: an organism or community that the file does not name
17 reactions and 11 genes.
The model file names no subsystems; reactions are grouped by the subsystem or pathway that their identifiers have in BiGG, VMH, KEGG or MetaCyc, so a group may be only a fragment of its pathway.

1. (R)-2,3-Dihydroxy-3-methylpentanoate:NADP+ oxidoreductase (isomerizing), EC 1.1.1.86
   NADP + 2,3-Dihydroxy-3-methylvalerate <-> NADPH + H+ + (R)-3-Hydroxy-3-methyl-2-oxopentanoate  (cytosol)
   Genes: ilvC or ilvC or ilvC
   KEGG R05068; MetaNetX MNXR100905, MNXR134506

2. (S)-2-Aceto-2-hydroxybutanoate:NADP+ oxidoreductase (isomerizing), EC 1.1.1.86, 5.4.99.3
   2-Aceto-2-hydroxybutanoate <-> (R)-3-Hydroxy-3-methyl-2-oxopentanoate  (cytosol)
   Genes: ilvC or ilvC or ilvC
   Rhea 25407; KEGG R05069; MetaNetX MNXR134507, MNXR100903

3. L-Valine:pyruvate aminotransferase, EC 2.6.1.66
   Pyruvate + L-Valine <-> L-Alanine + 3-Methyl-2-oxobutanoate  (cytosol)
   Genes: G_WP_049587293.1
   Rhea 22915; KEGG R01215; MetaNetX MNXR105217

4. acetyl-CoA:3-methyl-2-oxobutanoate C-acetyltransferase (thioester-hydrolysing, carboxymethyl-forming), EC 4.1.3.12, 2.3.3.13
   H2O + Acetyl-CoA + 3-Methyl-2-oxobutanoate -> CoA + H+ + 2-Isopropylmalate  (cytosol)
   Genes: leuA
   Rhea 21525, 21527; KEGG R01213; MetaNetX MNXR100879, MNXR132738

5. 2-Isopropylmalate hydro-lyase, EC 4.2.1.33
   2-Isopropylmalate <-> H2O + 2-Isopropylmaleate  (cytosol)
   Genes: leuD or leuC
   Rhea 16296; KEGG R03968; MetaNetX MNXR100826, MNXR132709

6. 3-Isopropylmalate hydro-lyase, EC 4.2.1.33
   3-Isopropylmalate <-> H2O + 2-Isopropylmaleate  (cytosol)
   Genes: leuC and leuD
   Rhea 10678; KEGG R04001; MetaNetX MNXR141683, MNXR100827

7. 3-Isopropylmalate:NAD+ oxidoreductase, EC 1.1.1.85
   NAD + 3-Isopropylmalate <-> NADH + H+ + 2-isopropyl-3-oxosuccinate  (cytosol)
   Genes: leuB
   Rhea 10895; KEGG R04426; MetaNetX MNXR100878, MNXR142034

8. 2-Oxo-4-methyl-3-carboxypentanoate decarboxylation
   H+ + 2-isopropyl-3-oxosuccinate -> CO2 + 4MOP  (cytosol)
   Rhea 25081, 25079; KEGG R01652; MetaNetX MNXR102180

9. L-Isoleucine:NAD+ oxidoreductase(deaminating), EC 1.4.1.9
   H2O + NAD + L-Isoleucine <-> NADH + NH3 + H+ + 3MOP  (cytosol)
   Genes: glud1
   Rhea 32962; KEGG R02196; MetaNetX MNXR107368

10. (R)-2,3-Dihydroxy-3-methylpentanoate hydro-lyase, EC 4.2.1.9
   2,3-Dihydroxy-3-methylvalerate -> H2O + 3MOP  (cytosol)
   Genes: ilvD
   Rhea 27697, 27695; KEGG R05070; MetaNetX MNXR134508, MNXR97359

11. (2R,3S)-3-methylmalate:NAD+ oxidoreductase, EC 1.1.1.85
   NADH + CO2 + 2-Oxobutyrate <-> NAD + D-erythro-3-Methylmalate  (cytosol)
   Genes: leuB
   Rhea 32718; KEGG R00994; MetaNetX MNXR106779

12. (R)-2,3-Dihydroxy-3-methylbutanoate:NADP+ oxidoreductase (isomerizing), EC 1.1.1.86
   NADP + 2,3-Dihydroxy-isovalerate <-> NADPH + H+ + 2-Oxo-3-hydroxyisovalerate  (cytosol)
   Genes: ilvC or ilvC or ilvC
   Rhea 31142; KEGG R04440; MetaNetX MNXR100904, MNXR134439

13. pyruvate:2-oxobutanoate acetaldehydetransferase (decarboxylating), EC 2.2.1.6
   Pyruvate + H+ + 2-Oxobutyrate -> CO2 + 2-Aceto-2-hydroxybutanoate  (cytosol)
   Genes: G_WP_014951084.1 and ilvN and ilvI
   Rhea 27655, 27657; KEGG R08648; MetaNetX MNXR95260, MNXR135723

14. pyruvate:pyruvate acetaldehydetransferase (decarboxylating), EC 4.1.3.18, 2.2.1.6
   2 Pyruvate + H+ -> CO2 + (2S)-2-hydroxy-2-methyl-3-oxobutanoate  (cytosol)
   Genes: G_WP_014951084.1 and ilvN and ilvI
   Rhea 25252; KEGG R00226; MetaNetX MNXR95271

15. (R)-2,3-Dihydroxy-3-methylbutanoate hydro-lyase, EC 4.2.1.9
   (2R)-2,3-dihydroxy-3-methylbutanoate -> H2O + 3-Methyl-2-oxobutanoate  (cytosol)
   Genes: ilvD
   Rhea 24812; KEGG R04441; MetaNetX MNXR97358

16. rxn05109, EC 2.3.3.21, 2.3.1.182
   H2O + Pyruvate + Acetyl-CoA -> CoA + H+ + D-Citramalate  (cytosol)
   Genes: leuA
   KEGG R07399

17. (R)-2-Methylmalate hydro-lyase, EC 4.2.1.35
   D-Citramalate <-> H2O + Citraconate  (cytosol)
   Genes: leuC and leuD
   KEGG R03896